One subsystem of 1719.86 (emmamglass/PATHGENN), a genome-scale metabolic model of Corynebacterium pseudotuberculosis: 6 reactions and 5 genes.
The model file names no subsystems; reactions are grouped by the subsystem or pathway that their identifiers have in BiGG, VMH, KEGG or MetaCyc, so a group may be only a fragment of its pathway.
The model names genes by KEGG entries, such as nzo:SAMEA4504057_0298. These are probably homologs, not this organism's own genes.

- 3,4-Dihydroxymandelaldehyde + NADH + H+ <=> 3,4-Dihydroxyphenylethyleneglycol + NAD in the cytosol. 3,4-Dihydroxyphenylglycolaldehyde Reductase (EC 1.1.1.1), encoded by nzo:SAMEA4504057_0298 or cpl:Cp3995_1944.
- 3-Fumarylpyruvate + H2O => Pyruvate + H+ + Fumarate in the cytosol. 3-Fumarylpyruvate Fumarylhydrolase (EC 3.7.1.-, 3.7.1.20, 3.7.1.5), encoded by cpl:Cp3995_0153.
- 5-Carboxy-2-oxohept-3-enedioate + H+ => 2-Hydroxyhepta-2,4-dienedioate + CO2 in the cytosol. 5-Oxopent-3-ene-1,2,5-tricarboxylate carboxy-lyase (EC 4.1.1.68), encoded by sti:Sthe_2803.
- 2-Oxohept-3-enedioate <=> 2-Hydroxyhepta-2,4-dienedioate in the cytosol. rxn02885 (EC 5.3.2.M1, 5.3.3.-), encoded by sti:Sthe_2803.
- L-Dopa + O2 => 4-(L-Alanin-3-yl)-2-hydroxy-cis,cis-muconate 6-semialdehyde + H+ in the cytosol. 3,4-Dihydroxy-L-Phenylalanine:Oxygen 4,5-Oxidoreductase (Recyclizing) (EC 1.13.11.-, 1.13.11.29), encoded by mtv:RVBD_0781.
- L-Tyrosine => 4-Coumarate + NH3 in the cytosol. L-Tyrosine Ammonia-Lyase (Trans-P-Hydroxycinnamate-Forming) (EC 4.3.1.23, 4.3.1.25), no gene assigned.

Subsystem: Tyrosine metabolism